AGORA2 Streptococcus pneumoniae GA47562: Glyoxylate and dicarboxylate metabolism
Organism: Streptococcus pneumoniae GA47562
3 reactions and 2 genes.

1. Phosphoglycolate Phosphatase (PGLYCP), EC 3.1.3.18
   2-phosphonatoglycolate(3-) + H2O → glycolate + phosphate  (cytosol)
   Genes: CN18_RS03520
   MetaNetX MNXR4193

2. tartronate semialdehyde reductase irreversible (TRSAR)
   2-Hydroxy-3-oxopropanoate + H+ + NADH → D-glycerate + NAD+  (cytosol)
   Genes: CN18_RS09025

3. tartronate semialdehyde reductase, NADP (TRSARry), EC 1.1.1.60
   2-Hydroxy-3-oxopropanoate + H+ + NADPH ⇌ D-glycerate + NADP+  (cytosol)
   Genes: CN18_RS09025
   MetaNetX MNXR6034